One subsystem of AGORA2 Bacteroides fragilis HMW 616, a genome-scale metabolic model of Bacteroides fragilis HMW 616, version 2.01: 5 reactions and 2 genes.

reaction | equation | compartment | EC | gene rule | PMID
glutamate-1-semialdehyde aminotransferase | L-Glutamate 1-semialdehyde ⇌ 5-Amino-4-oxopentanoate | cytosol | 5.4.3.8 | HMPREF1205_RS06655 | -
Porphobilinogen Synthase | 2 5-Amino-4-oxopentanoate → 2 Water + proton + Porphobilinogen | cytosol | 4.2.1.24 | - | -
Hydroxymethylbilane Synthase | Water + 4 Porphobilinogen → Hydroxymethylbilane + 4 Ammonium | cytosol | 2.5.1.61, 4.3.1.8 | - | -
Uroporphyrinogen-Iii Synthase | Hydroxymethylbilane → Water + Uroporphyrinogen III | cytosol | 4.2.1.75 | - | -
protoporphyrin hydrolase | 3 O2 + 2 Protoporphyrinogen IX → 6 Water + 2 Protoporphyrin | cytosol | 1.3.3.4 | HMPREF1205_RS15725 | -

Genes: HMPREF1205_RS06655, HMPREF1205_RS15725

Subsystem: Heme synthesis